Benzoate degradation in Corynebacterium jeikeium
Subsystem of 38289.55 (emmamglass/PATHGENN), a genome-scale metabolic model of Corynebacterium jeikeium. It holds 8 reactions and 10 genes.
The model file names no subsystems; reactions are grouped by the subsystem or pathway that their identifiers have in BiGG, VMH, KEGG or MetaCyc, so a group may be only a fragment of its pathway.
Identifiers like gtm:GT3921_15965 are KEGG genes, often of other species, which seem to stand in for this genome's matching genes.

- 4-Carboxy-4-hydroxy-2-oxoadipate <=> 4-Oxalomesaconate + H2O in the cytosol. 2-Hydroxy-4-oxobutane-1,2,4-tricarboxylate 2,3-hydro-lyase (EC 4.2.1.83), encoded by gtm:GT3921_15965 or sacs:SUSAZ_05460.
- 3-Hydroxypimelyl-CoA + NAD <=> 3-Ketopimelyl-CoA + NADH + H+ in the cytosol. 3-hydroxypimeloyl-CoA:NAD+ oxidoreductase (EC 1.1.1.259), encoded by cbw:RR42_s3042 or coa:DR71_927.
- 2-Hydroxycyclohexane-1-carboxyl-CoA + NAD => 2-Oxocyclohexane-1-carbonyl-CoA + NADH + H+ in the cytosol. rxn03864 (EC 1.1.1.-), encoded by srn:A4G23_05459.
- Parapyruvate <=> 2 Pyruvate in the cytosol. 4-Hydroxy-4-Methyl-2-Oxoglutarate Pyruvate-Lyase (Pyruvate-Forming) (EC 4.1.3.17), encoded by htu:Htur_0823.
- 4-Carboxy-4-hydroxy-2-oxoadipate <=> Pyruvate + Oxaloacetate in the cytosol. 4-Carboxy-4-Hydroxy-2-Oxoadipate Oxaloacetate-Lyase (Pyruvate-Forming) (EC 4.1.3.17), encoded by htu:Htur_0823.
- NADPH + H+ + Acetoacetyl-CoA <=> NADP + (S)-3-Hydroxybutyryl-CoA in the cytosol. (S)-3-Hydroxybutanoyl-CoA:NADP+ oxidoreductase (EC 1.1.1.157), encoded by coa:DR71_442.
- 4-Carboxymuconolactone + H+ => CO2 + 3-oxoadipate-enol-lactone in the cytosol. 4-Carboxymuconolactone carboxy-lyase (EC 4.1.1.44), encoded by coa:DR71_1945.
- 3-oxoadipate-enol-lactone + H2O <=> 3-Oxoadipate + H+ in the cytosol. 4-Carboxymethylbut-3-en-4-olide enol-lactonohydrolase (EC 3.1.1.24), encoded by coa:DR71_496 or nja:NSJP_0404.